# Cardiolipin Biosynthesis CL(a-13:0/a-25:0/i-24:0/i-13:0)[rac] (SMP0425945)

Organism: Mus musculus
Category: Metabolite Pathway / Metabolic

## Description
Cardiolipin (CL) is an important component of the inner mitochondrial membrane where it constitutes about 20% of the total lipid composition. It is essential for the optimal function of numerous enzymes that are involved in mitochondrial energy metabolism (Wikipedia). Cardiolipin biosynthesis occurs mainly in the mitochondria, but there also exists an alternative synthesis route for CDP-diacylglycerol that takes place in the endoplasmic reticulum. This second route may supplement this pathway. All membrane-localized enzymes are coloured dark green in the image. First, dihydroxyacetone phosphate (or glycerone phosphate) from glycolysis is used by the cytosolic enzyme glycerol-3-phosphate dehydrogenase [NAD(+)] to synthesize sn-glycerol 3-phosphate. Second, the mitochondrial outer membrane enzyme glycerol-3-phosphate acyltransferase esterifies an acyl-group to the sn-1 position of sn-glycerol 3-phosphate to form 1-acyl-sn-glycerol 3-phosphate (lysophosphatidic acid or LPA). Third, the enzyme 1-acyl-sn-glycerol-3-phosphate acyltransferase converts LPA into phosphatidic acid (PA or 1,2-diacyl-sn-glycerol 3-phosphate) by esterifying an acyl-group to the sn-2 position of the glycerol backbone. PA is then transferred to the inner mitochondrial membrane to continue cardiolipin synthesis. Fourth, magnesium-dependent phosphatidate cytidylyltransferase catalyzes the conversion of PA into CDP-diacylglycerol. Fifth, CDP-diacylglycerol--glycerol-3-phosphate 3-phosphatidyltransferase synthesizes phosphatidylglycerophosphate (PGP). Sixth, phosphatidylglycerophosphatase and protein-tyrosine phosphatase dephosphorylates PGP to form phosphatidylglycerol (PG). Last, cardiolipin synthase catalyzes the synthesis of cardiolipin by transferring a phosphatidyl group from a second CDP-diacylglycerol to PG. It requires a divalent metal cation cofactor.

## Proteins
Glycerol-3-phosphate dehydrogenase [NAD(+)], cytoplasmic (Gpd1, P13707); Glycerol-3-phosphate dehydrogenase [NAD(+)], cytoplasmic (Gpd1, Q5DTS5); 1-Acyl-sn-glycerol-3-phosphate acyltransferase epsilon (Agpat5, Q9D1E8); 1-acyl-sn-glycerol-3-phosphate acyltransferase epsilon (Agpat5, Q8CGN6); Phosphatidate cytidylyltransferase 2 (Cds2, Q99L43); Phosphatidate cytidylyltransferase 2 (Cds2, Q6NSU1); CDP-diacylglycerol--glycerol-3-phosphate 3-phosphatidyltransferase, mitochondrial (Pgs1, Q8BHF7); CDP-diacylglycerol--glycerol-3-phosphate 3-phosphatidyltransferase, mitochondrial (Pgs1, Q8R4R7); Phosphatidylglycerophosphatase and protein-tyrosine phosphatase 1 (Ptpmt1, Q66GT5); Phosphatidylglycerophosphatase and protein-tyrosine phosphatase 1 (Ptpmt1, Q9D622); Glycerol-3-phosphate acyltransferase; Cardiolipin synthase

## Genes in the diagram
Gpam, Crls1

## Metabolites
Anteisopentacosanoyl-CoA; Anteisotridecanoyl-CoA; CDP-DG(a-13:0/a-25:0); CDP-DG(i-24:0/i-13:0); Coenzyme A; Cytidine monophosphate; Cytidine triphosphate; Dihydroxyacetone phosphate; Glycerol 3-phosphate; Hydrogen Ion; LysoPA(a-13:0/0:0); NAD; NADH; PA(a-13:0/a-25:0); PG(16:0/16:0); PGP(a-13:0/a-25:0); Phosphate; Pyrophosphate; Water

## Reactions among these elements
1. Dihydroxyacetone phosphate + NADH => Glycerol 3-phosphate + NAD; enzyme: Glycerol-3-phosphate dehydrogenase [NAD(+)], cytoplasmic (Gpd1)
2. Anteisotridecanoyl-CoA + Glycerol 3-phosphate => Coenzyme A + LysoPA(a-13:0/0:0); enzyme: Glycerol-3-phosphate acyltransferase
3. LysoPA(a-13:0/0:0) + Anteisopentacosanoyl-CoA => PA(a-13:0/a-25:0) + Coenzyme A; enzyme: 1-Acyl-sn-glycerol-3-phosphate acyltransferase epsilon
4. Cytidine triphosphate + PA(a-13:0/a-25:0) => Pyrophosphate + CDP-DG(a-13:0/a-25:0); enzyme: Phosphatidate cytidylyltransferase 2
5. CDP-DG(a-13:0/a-25:0) + Glycerol 3-phosphate => PGP(a-13:0/a-25:0) + Cytidine monophosphate; enzyme: CDP-diacylglycerol--glycerol-3-phosphate 3-phosphatidyltransferase, mitochondrial

## References
PMID 3027100, PMID 3755721, PMID 3015943, PMID 1721057, PMID 16682971, PMID 16141072